Transport in Gardnerella vaginalis
Subsystem of 2702.103 (emmamglass/bacterialvaginosis_interactions), a genome-scale metabolic model of Gardnerella vaginalis. It holds 64 reactions.
The model file names no subsystems; reactions are grouped by the subsystem or pathway that their identifiers have in BiGG, VMH, KEGG or MetaCyc, so a group may be only a fragment of its pathway.

1. LalaDgluMdapDala (pentapeptide) transport via diffusion (extracellular to periplasm)
   L-alanine-D-glutamate-meso-2,6-diaminoheptanedioate-D-alanine [extracellular] ⇌ L-alanine-D-glutamate-meso-2,6-diaminoheptanedioate-D-alanine [cytosol]

2. Dipeptide transport (ala-his)
   L-ala-L-his [extracellular] ⇌ L-ala-L-his [cytosol]

3. Fe (III) Reductase (methylmenaquinone 7: 2H per 2 e-)
   2 fe3 [extracellular] + methymenaquinol 7 [extracellular] ⇌ 2 Fe2+ [cytosol] + methylmenaquinone 7 [cytosol] + 2 H+ [cytosol]

4. Sulfite Reductase (methylmenaquinone)
   Sulfite [extracellular] + 3 methymenaquinol 7 [extracellular] ⇌ 3 H2O [cytosol] + H2S [cytosol] + 3 methylmenaquinone 7 [cytosol]

5. Co(III) Reductase: S. oneidensis
   2 Co3+ [extracellular] + methymenaquinol 7 [extracellular] ⇌ 2 H+ [cytosol] + 2 Co2+ [cytosol] + methylmenaquinone 7 [cytosol]

6. citrate transport in via Co complex
   H+ [extracellular] + Citrate [extracellular] + Co2+ [extracellular] ⇌ H+ [cytosol] + Citrate [cytosol] + Co2+ [cytosol]

7. JM_Cre_733
   Oxaloacetate [extracellular] + H+ [extracellular] + Citrate [extracellular] ⇌ Citrate [cytosol] + Oxaloacetate [cytosol] + H+ [cytosol]

8. malate/oxaloacetate shuttle
   Oxaloacetate [extracellular] + L-Malate [extracellular] ⇌ Oxaloacetate [cytosol] + L-Malate [cytosol]

9. Tetrathionate Reductase
   Tetrathionate [extracellular] + methymenaquinol 7 [extracellular] ⇌ 2 H2S2O3 [cytosol] + methylmenaquinone 7 [cytosol]

10. TRANS-RXN0-480.cp
   Selenocysteine [extracellular] ⇌ Selenocysteine [cytosol]

11. Quinolinate reversible mitochondrial transport
   Quinolinate [extracellular] ⇌ Quinolinate [cytosol]

12. manganese transport in via permease (no H+)
   Mn2+ [extracellular] ⇌ Mn2+ [cytosol]

13. fatty acid peroxisomal transport
   tetracosanoate [extracellular] ⇌ tetracosanoate [cytosol]

14. sphinganine 1-phosphate endoplasmic reticular transport
   Sphinganine 1-phosphate [extracellular] ⇌ Sphinganine 1-phosphate [cytosol]

15. Potassium uptake, EC 1.A.1.-.-
   K+ [extracellular] ⇌ K+ [cytosol]

16. farnesyl diphosphate transport (mitochondrial)
   Farnesyldiphosphate [extracellular] ⇌ Farnesyldiphosphate [cytosol]

17. Acyl-[acyl-carrier-protein] transporter, mitochondrial
   Acetyl-ACP [extracellular] ⇌ Acetyl-ACP [cytosol]

18. squalene endoplamic reticular transport
   Supraene [extracellular] ⇌ Supraene [cytosol]

19. TRANS-RXN0-479.cp
   Selenite [extracellular] + H2O [extracellular] + ATP [cytosol] ⇌ ADP [cytosol] + Phosphate [cytosol] + H+ [cytosol] + Selenite [cytosol]

20. 3-Methyl-2-oxopentanoate transport, diffusion, mitochondrial
   3MOP [extracellular] ⇌ 3MOP [cytosol]

21. L-Prolinylglycine transport via diffusion (extracellular to periplasm)
   L-Prolinylglycine [extracellular] ⇌ L-Prolinylglycine [cytosol]

22. calcium (Ca+2) transport via diffusion (extracellular to periplasm)
   Ca2+ [extracellular] ⇌ Ca2+ [cytosol]

23. catechol transport via diffusion (extracellular to periplasm)
   Catechol [extracellular] ⇌ Catechol [cytosol]

24. D-alanyl-D-alanine (DalaDala) transport via diffusion (extracellular to periplasm)
   Ala-Ala [extracellular] ⇌ Ala-Ala [cytosol]

25. Dipeptide transport (ala-leu)
   L-ala-L-leu [extracellular] ⇌ L-ala-L-leu [cytosol]

26. TRANS-RXN0-478.cp
   Selenate [extracellular] + H2O [extracellular] + ATP [cytosol] ⇌ ADP [cytosol] + Phosphate [cytosol] + H+ [cytosol] + Selenate [cytosol]

27. UDP-N-acetyl-D-glucosamine transport via diffusion (extracellular to periplasm)
   UDP-N-acetylglucosamine [extracellular] ⇌ UDP-N-acetylglucosamine [cytosol]

28. -
   Malonyl-CoA [extracellular] ⇌ Malonyl-CoA [cytosol]

29. Trans-Rxnavi-26433.Ce.Brachyexp.Cpd0-1133_Cpd0-1133
   Celloheptaose [extracellular] ⇌ Celloheptaose [cytosol]

30. magnesium (Mg+2) transport via diffusion (extracellular to periplasm), EC 1.A.35.-.-
   Mg [extracellular] ⇌ Mg [cytosol]

31. sulfate transport exchange via proton symport
   H+ [extracellular] + Sulfite [extracellular] ⇌ H+ [cytosol] + Sulfite [cytosol]

32. all-trans-Octaprenyl diphosphate
   Farnesylfarnesylgeraniol [extracellular] ⇌ Farnesylfarnesylgeraniol [cytosol]

33. Acyl-[acyl-carrier-protein] transporter, mitochondrial
   hexadecanoyl-acp [extracellular] ⇌ hexadecanoyl-acp [cytosol]

34. Fructoselysine transport via proton symport (periplasm)
   fructoselysine [extracellular] + H+ [extracellular] ⇌ fructoselysine [cytosol] + H+ [cytosol]

35. rxn11316
   3-Methyl-2-oxobutanoate [extracellular] ⇌ 3-Methyl-2-oxobutanoate [cytosol]

36. Light_rxn_1
   2 NADPH [cytosol] + O2 [cytosol] + 14 H+ [cytosol] → 2 H2O [extracellular] + 2 NADP [cytosol] + 12 H+ [extracellular]

37. Dipeptide transport (met-ala)
   L-met-L-ala [extracellular] ⇌ L-met-L-ala [cytosol]

38. dAMP transport via diffusion (extracellular to periplasm)
   dAMP [extracellular] ⇌ dAMP [cytosol]

39. Intracellular_FADH2_transport
   FADH2 [extracellular] ⇌ FADH2 [cytosol]

40. fatty acid peroxisomal transport via ABC system
   Tetradecenoyl-CoA [extracellular] + H2O [extracellular] + ATP [cytosol] ⇌ ADP [cytosol] + Phosphate [cytosol] + H+ [cytosol] + Tetradecenoyl-CoA [cytosol]

41. Transport of dethiobiotin, mitochondrial
   Dethiobiotin [extracellular] ⇌ Dethiobiotin [cytosol]

42. Dipeptide transport (ala-gln)
   L-ala-L-gln [extracellular] ⇌ L-ala-L-gln [cytosol]

43. 5-Methyltetrahydrofolate mitochondrial transport via diffusion
   5-Methyltetrahydrofolate [extracellular] ⇌ 5-Methyltetrahydrofolate [cytosol]

44. Mitochondrial thiamine pyrophosphate carrier 1
   TPP [extracellular] ⇌ TPP [cytosol]

45. Chloride/Proton Antiport
   2 Cl- [extracellular] + H+ [extracellular] ⇌ H+ [cytosol] + 2 Cl- [cytosol]

46. L-threonine  via sodium symport (periplasm)
   L-Threonine [extracellular] + Na+ [extracellular] ⇌ L-Threonine [cytosol] + Na+ [cytosol]

47. Cotransport of L-methionine and H+
   2 L-Methionine [extracellular] + 2 H+ [extracellular] ⇌ 2 L-Methionine [cytosol] + 2 H+ [cytosol]

48. aspartate-glutamate peroxisomal shuttle
   L-Glutamate [extracellular] + L-Aspartate [extracellular] ⇌ L-Glutamate [cytosol] + L-Aspartate [cytosol]

49. -
   L-Glutamate [extracellular] + L-Proline [extracellular] ⇌ L-Glutamate [cytosol] + L-Proline [cytosol]

50. tryptophan uptake
   L-Tryptophan [extracellular] ⇌ L-Tryptophan [cytosol]

51. sodium independent glutamine/arginine exchange
   L-Arginine [extracellular] + L-Glutamine [extracellular] ⇌ L-Arginine [cytosol] + L-Glutamine [cytosol]

52. L-Isoleucine Transport In Via Sodium Symport
   L-Isoleucine [extracellular] + Na+ [extracellular] ⇌ L-Isoleucine [cytosol] + Na+ [cytosol]

53. Cotransport of L-histidine and H+
   2 H+ [extracellular] + 2 L-Histidine [extracellular] ⇌ 2 H+ [cytosol] + 2 L-Histidine [cytosol]

54. Galactose Transporter
   D-Glucose [extracellular] ⇌ D-Glucose [cytosol]

55. Cotransport of L-alanine and H+
   2 L-Alanine [extracellular] + 2 H+ [extracellular] ⇌ 2 L-Alanine [cytosol] + 2 H+ [cytosol]

56. Cotransport of L-serine and H+
   2 L-Serine [extracellular] + 2 H+ [extracellular] ⇌ 2 L-Serine [cytosol] + 2 H+ [cytosol]

57. Trans-Rxnbwi-115637.Ce.Maizeexp.Tyr_Tyr, EC 2.A.3.1.-
   L-Tyrosine [extracellular] + H+ [extracellular] ⇌ H+ [cytosol] + L-Tyrosine [cytosol]

58. Trans-Rxnbwi-115362.Ce.Maizeexp.Asn_Asn
   L-Asparagine [extracellular] ⇌ L-Asparagine [cytosol]

59. Cotransport of L-glycine and H+
   2 Glycine [extracellular] + 2 H+ [extracellular] ⇌ 2 Glycine [cytosol] + 2 H+ [cytosol]

60. Cotransport of L-leucine and H+
   2 H+ [extracellular] + 2 L-Leucine [extracellular] ⇌ 2 H+ [cytosol] + 2 L-Leucine [cytosol]

61. Cotransport of L-cysteine and H+
   2 H+ [extracellular] + 2 L-Cysteine [extracellular] ⇌ 2 H+ [cytosol] + 2 L-Cysteine [cytosol]

62. L-Lysine Transport Out Via Proton Antiport Reversible
   L-Lysine [extracellular] + H+ [extracellular] ⇌ L-Lysine [cytosol] + H+ [cytosol]

63. Cotransport of L-phenylalanine and H+
   2 L-Phenylalanine [extracellular] + 2 H+ [extracellular] ⇌ 2 L-Phenylalanine [cytosol] + 2 H+ [cytosol]

64. L-Valine Transport In Via Sodium Symport
   L-Valine [extracellular] + Na+ [extracellular] ⇌ L-Valine [cytosol] + Na+ [cytosol]